One subsystem of 2702.105 (emmamglass/bacterialvaginosis_interactions), a genome-scale metabolic model of Gardnerella vaginalis: 7 reactions and 7 genes.
The model file names no subsystems; reactions are grouped by the subsystem or pathway that their identifiers have in BiGG, VMH, KEGG or MetaCyc, so a group may be only a fragment of its pathway.
Gene identifiers with a prefix, such as ful:C4N20_04100, appear to be sequence matches in KEGG and can belong to other species.

- D-Mannose1-phosphate + GTP => GDP-mannose + PPi in the cytosol. Mannose-1-Phosphate Guanylyltransferase (EC 2.7.7.13), encoded by ful:C4N20_04100.
- D-Mannose1-phosphate <=> D-mannose-6-phosphate in the cytosol. D-Mannose 6-phosphate 1,6-phosphomutase (EC 5.4.2.8), encoded by hea:HL652_03140.
- L-Fucose + NAD <=> L-Fucono-1,5-lactone + NADH + H+ in the cytosol. L-fucose:NAD+ 1-oxidoreductase (EC 1.1.1.122), encoded by gvg:HMPREF0421_20694.
- L-Fuconate => 2-Dehydro-3-deoxy-L-fuconate + H2O in the cytosol. L-Fuconate hydro-lyase (EC 4.2.1.68), encoded by gvg:HMPREF0421_20695.
- D-fructose-1-phosphate <=> D-Glyceraldehyde + Glycerone-phosphate in the cytosol. D-Fructose 1-phosphate D-glyceraldehyde-3-phosphate-lyase (EC 4.1.2.13), encoded by gvg:HMPREF0421_20056.
- L-Fuculose1-phosphate <=> Glycerone-phosphate + L-Lactaldehyde in the cytosol. L-Fuculose-1-Phosphate Lactaldehyde-Lyase (EC 4.1.2.17), encoded by rpne:NCTC8284_00979.
- ATP + D-Fructose <=> ADP + H+ + 6-O-phosphonato-beta-D-fructofuranose in the cytosol. ATP:D-fructose 6-phosphotransferase (EC 2.7.1.1, 2.7.1.4), encoded by gvh:HMPREF9231_0350.

Subsystem: Fructose and mannose metabolism